One subsystem of AGORA2 Escherichia coli 1357, a genome-scale metabolic model of Escherichia coli 1357, version 2.01: 30 reactions and 29 genes.

1. acyl-CoA dehydrogenase (Isobutiryl-CoA), EC 1.3.8.1
   2 isobutyryl-CoA(4-) + O2 -> 2 2-Methylprop-2-enoyl-CoA + 2 H2O  (cytosol)
   Genes: ECOK1357_RS00970

2. dihydroxy-acid dehydratase (2,3-dihydroxy-3-methylbutanoate), EC 4.2.1.9
   (R)-2,3-Dihydroxy-3-methylbutanoate -> 3-methyl-2-oxobutanoate + H2O  (cytosol)
   Genes: 670905.3.4051.peg

3. 3-methyl-2-oxobutanoate synthase, EC 2.3.3.13, 4.1.3.12
   3-Carboxy-3-hydroxy-4-methylpentanoate + CoA + H+ <-> 3-methyl-2-oxobutanoate + Acetyl-CoA + H2O  (cytosol)
   Genes: 670905.3.4763.peg

4. Valine Transaminase, EC 2.6.1.42, 2.6.1.6
   2-Oxoglutarate + L-valine <-> 3-methyl-2-oxobutanoate + L-glutamate  (cytosol)
   Genes: 670905.3.4050_18.peg

5. Valine-pyruvate aminotransferase, reversible, EC 2.6.1.66
   Pyruvate + L-valine <-> 3-methyl-2-oxobutanoate + L-alanine  (cytosol)
   Genes: 670905.3.3849.peg

6. Isoleucine Transaminase, EC 2.6.1.42
   2-Oxoglutarate + L-isoleucine <-> 3-methyl-2-oxopentanoate + L-glutamate  (cytosol)
   Genes: 670905.3.4050_18.peg

7. 2-oxoisovalerate dehydrogenase (acylating; 3-methyl-2-oxopentanoate), EC 1.2.1.25
   3-methyl-2-oxopentanoate + CoA + NAD+ -> 2-methylbutanoyl-CoA(4-) + CO2 + NADH  (cytosol)

8. (S)-2-methylbutanoyl-CoA:oxygen 2,3-oxidoreductase, EC 1.3.8.1
   2 2-methylbutanoyl-CoA(4-) + O2 -> 2 2-methylcrotonoyl-CoA(4-) + 2 H2O  (cytosol)
   Genes: ECOK1357_RS00970

9. Leucine Transaminase, EC 2.6.1.42, 2.6.1.6, 2.6.1.67
   2-Oxoglutarate + L-leucine <-> 4-methyl-2-oxopentanoate + L-glutamate  (cytosol)
   Genes: 670905.3.4050_18.peg

10. 2-oxoisovalerate dehydrogenase (acylating; 4-methyl-2-oxopentaoate), EC 1.2.1.25
   4-methyl-2-oxopentanoate + CoA + NAD+ <-> CO2 + Isovaleryl-CoA + NADH  (cytosol)

11. 3 hydroxyisobutyrate dehydrogenase, EC 1.1.1.31
   3-hydroxy-2-methylpropanoate + NAD+ -> 2-methyl-3-oxopropanoate + H+ + NADH  (cytosol)
   Genes: ECOK1357_RS13385 or ECOK1357_RS04870

12. (2R,3S)-3-methylmalate:NAD+ oxidoreductase
   D-erythro-3-Methylmalate + NAD+ -> 2-Oxobutanoate + CO2 + NADH  (cytosol)
   Genes: 670905.3.4762.peg

13. (S)-2-Aceto-2-hydroxybutanoate pyruvate-lyase (carboxylating), EC 2.2.1.6
   2-Oxobutanoate + Hydroxy ethyl Thiamin diphosphate <-> (S)-2-Aceto-2-hydroxybutanoate + Thiamine diphosphate  (cytosol)
   Genes: 670905.3.3956_7.peg or 670905.3.3957_6.peg or 670905.3.4048_6.peg or 670905.3.4049_7.peg or 670905.3.4768_6.peg or 670905.3.4769_7.peg

14. (S)-2-Aceto-2-hydroxybutanoate isomerase, EC 1.1.1.86, 5.4.99.3
   (S)-2-Aceto-2-hydroxybutanoate <-> (R)-3-Hydroxy-3-methyl-2-oxopentanoate  (cytosol)
   Genes: ECOK1357_RS05220

15. (R)-2,3-Dihydroxy-3-methylpentanoate:NADP+ oxidoreductase, EC 1.1.1.86
   (R)-2,3-Dihydroxy-3-methylpentanoate + NADP+ <-> (R)-3-Hydroxy-3-methyl-2-oxopentanoate + H+ + NADPH  (cytosol)
   Genes: ECOK1357_RS05220

16. ketol-acid reductoisomerase (2-Acetolactate), EC 1.1.1.86
   (S)-2-Aceto-2-hydroxybutanoate + H+ + NADPH <-> (R)-2,3-Dihydroxy-3-methylpentanoate + NADP+  (cytosol)
   Genes: 670905.3.4054.peg

17. Dihydroxy-acid dehydratase (2,3-dihydroxy-3-methylpentanoate), EC 4.2.1.9
   (R)-2,3-Dihydroxy-3-methylpentanoate -> 3-methyl-2-oxopentanoate + H2O  (cytosol)
   Genes: 670905.3.4051.peg

18. pyruvatethiamin diphosphate acetaldehydetransferase, EC 2.2.1.6
   H+ + Pyruvate + Thiamine diphosphate -> CO2 + Hydroxy ethyl Thiamin diphosphate  (cytosol)
   Genes: ((ECOK1357_RS01800 or ECOK1357_RS05635 or ECOK1357_RS05245) and (ECOK1357_RS05250 or ECOK1357_RS05630 or ECOK1357_RS01805)) or ECOK1357_RS01635

19. 2-Acetolactate pyruvate-lyase (carboxylating), EC 2.2.1.6
   (S)-2-Acetolactate + Thiamine diphosphate <-> Hydroxy ethyl Thiamin diphosphate + Pyruvate  (cytosol)
   Genes: 670905.3.3956_7.peg or 670905.3.3957_6.peg or 670905.3.4048_6.peg or 670905.3.4049_7.peg or 670905.3.4768_6.peg or 670905.3.4769_7.peg

20. Lipoamide synthase, EC 1.2.4.1
   S-Acetyldihydrolipoamide + Thiamine diphosphate -> Hydroxy ethyl Thiamin diphosphate + lipoamide  (cytosol)
   Genes: ECOK1357_RS01635

21. 3-isopropylmalate dehydrogenase (EC 1.1.1.85)
   3-Carboxy-2-hydroxy-4-methylpentanoate + NAD+ <-> 3-Carboxy-4-methyl-2-oxopentanoate + H+ + NADH  (cytosol)
   Genes: 670905.3.4762.peg

22. 2-Oxo-4-methyl-3-carboxypentanoate decarboxylation, EC 1.1.1.85
   3-Carboxy-4-methyl-2-oxopentanoate + H+ -> 4-methyl-2-oxopentanoate + CO2  (cytosol)

23. 3-isopropylmalate dehydratase, EC 4.2.1.33
   3-Carboxy-2-hydroxy-4-methylpentanoate <-> 2-Isopropylmaleate + H2O  (cytosol)
   Genes: 670905.3.4760_16.peg or 670905.3.4761_15.peg

24. 2-isopropylmalate hydratase, EC 4.2.1.33
   2-Isopropylmaleate + H2O <-> 3-Carboxy-3-hydroxy-4-methylpentanoate  (cytosol)
   Genes: 670905.3.4760_16.peg or 670905.3.4761_15.peg

25. ketol-acid reductoisomerase (2,3-dihydroxy-3-methylbutanoate), EC 1.1.1.86
   (R)-2,3-Dihydroxy-3-methylbutanoate + NADP+ <-> (S)-2-Acetolactate + H+ + NADPH  (cytosol)
   Genes: 670905.3.4054.peg

26. (S)-2-Acetolactate isomerase, EC 5.4.99.3, 1.1.1.86
   (S)-2-Acetolactate <-> 2-Oxo-3-hydroxyisovalerate  (cytosol)
   Genes: 670905.3.4054.peg

27. ketol-acid reductoisomerase (2,3-dihydroxy-3-methylbutanoate), EC 1.1.1.86
   (R)-2,3-Dihydroxy-3-methylbutanoate + NADP+ <-> 2-Oxo-3-hydroxyisovalerate + H+ + NADPH  (cytosol)
   Genes: 670905.3.4054.peg

28. 2-Methylacetyl-CoA thiolase, EC 2.3.1.16
   2-methylacetoacetyl-CoA(4-) + CoA -> Acetyl-CoA + Propanoyl-CoA  (cytosol)
   Genes: ECOK1357_RS13390 or ECOK1357_RS04875

29. Methylmalonyl Coenzyme A Decarboxylase, EC 4.1.1.9
   H+ + (S)-methylmalonyl-CoA(5-) -> CO2 + Propanoyl-CoA  (cytosol)
   Genes: ECOK1357_RS09300

30. methylmalonate-semialdehyde dehydrogenase (propanol), EC 1.2.1.27
   CoA + NAD+ + Propanal -> H+ + NADH + Propanoyl-CoA  (cytosol)
   Genes: ECOK1357_RS11450

Subsystem: Valine, leucine, and isoleucine metabolism